GCA_900537995.1 (dienerlab/2026_strain_course): indole-3-acetate biosynthesis IV (bacteria)
Organism: an organism or community that the file does not name
8 reactions and 1 gene.

1. Acetamide amidohydrolase, EC 3.5.1.4
   H2O + Acetamide -> NH3 + Acetate  (cytosol)
   Genes: LR027880_1_1340

2. 2-phenylacetamide amidohydrolase, EC 3.5.1.4
   H2O + H+ + 2-Phenylacetamide -> NH3 + PACT  (cytosol)
   Genes: LR027880_1_1340

3. Indole-3-acetamide amidohydrolase, EC 3.5.1.4
   H2O + Indole-3-acetamide -> NH3 + Indoleacetate  (cytosol)
   Genes: LR027880_1_1340

4. 4-Guanidinobutanamide amidohydrolase, EC 3.5.1.4
   H2O + 4-Guanidinobutanamide -> NH3 + 4-Guanidinobutanoate  (cytosol)
   Genes: LR027880_1_1340

5. AMID5, EC 3.5.1.4
   H2O + Acrylamide -> NH3 + Acrylate  (cytosol)
   Genes: LR027880_1_1340

6. Acylamide aminohydrolase, EC 3.5.1.4
   H2O + Benzamide -> NH3 + Benzoate  (cytosol)
   Genes: LR027880_1_1340

7. Monocarboxylic acid amide amidohydrolase, EC 3.5.1.4
   H2O + Monocarboxylic acid amide -> NH3 + Carboxylic acid  (cytosol)
   Genes: LR027880_1_1340

8. Nicotinamidase, EC 3.5.1.4
   H2O + Nicotinamide -> NH3 + Niacin  (cytosol)
   Genes: LR027880_1_1340